A KEGG organism pathway
Organism: Sinocyclocheilus grahami (golden-line barbel) (Eukaryotes > Animals > Fishes > Cypriniformes)
Derived from the reference map by orthology, which does not show that the pathway is active here.

## Reaction sequence 1
1. Glycine => 5-Aminolevulinate. Succinyl-CoA + Glycine <=> 5-Aminolevulinate + CoA + CO2 (R00830, EC 2.3.1.37). Catalysed by 5-aminolevulinate synthase: 107549233, 107555603, alas1 (107571510), 107577143.
2. 5-Aminolevulinate => Porphobilinogen. 2 5-Aminolevulinate <=> Porphobilinogen + 2 H2O (R00036, EC 4.2.1.24). Catalysed by porphobilinogen synthase: 107559740, alad (107596028).
3. Porphobilinogen => Hydroxymethylbilane. 4 Porphobilinogen + H2O <=> Hydroxymethylbilane + 4 Ammonia (R00084, EC 2.5.1.61). Catalysed by hydroxymethylbilane synthase: 107585552, 107587344, hmbsa (107597563).
4. Hydroxymethylbilane => Uroporphyrinogen III. Hydroxymethylbilane <=> Uroporphyrinogen III + H2O (R03165, EC 4.2.1.75). Catalysed by uroporphyrinogen-III synthase: uros (107597783).
5. Uroporphyrinogen III => Coproporphyrinogen III. Uroporphyrinogen III <=> Coproporphyrinogen III + 4 CO2 (R03197, EC 4.1.1.37). Catalysed by uroporphyrinogen decarboxylase: urod (107586459), 107602521.
6. Coproporphyrinogen III => Protoporphyrinogen IX. Coproporphyrinogen III + Oxygen <=> Protoporphyrinogen IX + 2 CO2 + 2 H2O (R03220, EC 1.3.3.3). Catalysed by coproporphyrinogen III oxidase: 107550392, 107585846.
7. Protoporphyrinogen IX => Protoporphyrin. Protoporphyrinogen IX + 3 Oxygen <=> Protoporphyrin + 3 Hydrogen peroxide (R03222, EC 1.3.3.4). Catalysed by protoporphyrinogen/coproporphyrinogen III oxidase: ppox (107600487).
8. Protoporphyrin => Heme. Protoporphyrin + Fe2+ <=> Heme + 2 H+ (R00310, EC 4.98.1.1). Catalysed by protoporphyrin/coproporphyrin ferrochelatase: fech (107566523).

## Reaction sequence 2 (genes listed for only part of it)
1. 4-Hydroxybenzoate + all-trans-Polyprenyl diphosphate => 4-Hydroxy-3-polyprenylbenzoate. all-trans-Polyprenyl diphosphate + 4-Hydroxybenzoate <=> 4-Hydroxy-3-polyprenylbenzoate + Diphosphate (R05000, EC 2.5.1.39). Catalysed by 4-hydroxybenzoate polyprenyltransferase: 107567138, coq2 (107587489).
2. 4-Hydroxy-3-polyprenylbenzoate => 3,4-Dihydroxy-5-polyprenylbenzoate. 4-Hydroxy-3-polyprenylbenzoate + 2 Reduced [2Fe-2S] ferredoxin + Oxygen + 2 H+ <=> 3,4-Dihydroxy-5-polyprenylbenzoate + 2 Oxidized [2Fe-2S] ferredoxin + H2O (R08770, EC 1.14.15.45). Catalysed by 4-hydroxy-3-polyprenylbenzoate 5-hydroxylase / 2-methoxy-6-polyprenylphenol 4-hydroxylase: 107559892.
3. 3,4-Dihydroxy-5-polyprenylbenzoate => 3-Methoxy-4-hydroxy-5-polyprenylbenzoate. 3,4-Dihydroxy-5-polyprenylbenzoate + S-Adenosyl-L-methionine <=> 3-Methoxy-4-hydroxy-5-polyprenylbenzoate + S-Adenosyl-L-homocysteine (R08771, EC 2.1.1.114). Catalysed by polyprenyldihydroxybenzoate methyltransferase / 3-demethylubiquinol 3-O-methyltransferase: coq3 (107552820).
4. 3-Methoxy-4-hydroxy-5-polyprenylbenzoate => 2-Polyprenyl-6-methoxyphenol. 3-Methoxy-4-hydroxy-5-polyprenylbenzoate <=> 2-Polyprenyl-6-methoxyphenol + CO2 (R08772, EC 4.1.1.130). Catalysed by 4-hydroxy-3-methoxy-5-polyprenylbenzoate decarboxylase: coq4 (107596026).
5. 2-Polyprenyl-6-methoxyphenol => 2-Methoxy-6-all-trans-polyprenyl-1,4-benzoquinol. 2-Polyprenyl-6-methoxyphenol + 2 Reduced [2Fe-2S] ferredoxin + Oxygen + 2 H+ <=> 2-Methoxy-6-all-trans-polyprenyl-1,4-benzoquinol + 2 Oxidized [2Fe-2S] ferredoxin + H2O (R13426, EC 1.14.15.46). Catalysed by 4-hydroxy-3-polyprenylbenzoate 5-hydroxylase / 2-methoxy-6-polyprenylphenol 4-hydroxylase: 107559892.
6. 2-Methoxy-6-all-trans-polyprenyl-1,4-benzoquinol => 5-Methoxy-2-methyl-3-(all-trans-polyprenyl)benzene-1,4-diol. S-Adenosyl-L-methionine + 2-Methoxy-6-all-trans-polyprenyl-1,4-benzoquinol <=> S-Adenosyl-L-homocysteine + 5-Methoxy-2-methyl-3-(all-trans-polyprenyl)benzene-1,4-diol (R09737, EC 2.1.1.201). Catalysed by 2-methoxy-6-polyprenyl-1,4-benzoquinol methylase: 107561265.
7. 5-Methoxy-2-methyl-3-(all-trans-polyprenyl)benzene-1,4-diol => 2-Polyprenyl-3-methyl-6-methoxy-1,4-benzoquinone. Reaction R13456. No gene is listed for this step.
8. 2-Polyprenyl-3-methyl-6-methoxy-1,4-benzoquinone => 2-Polyprenyl-3-methyl-5-hydroxy-6-methoxy-1,4-benzoquinone. Reaction R13408. No gene is listed for this step.
9. 2-Polyprenyl-3-methyl-5-hydroxy-6-methoxy-1,4-benzoquinone => Ubiquinone. 2-Polyprenyl-3-methyl-5-hydroxy-6-methoxy-1,4-benzoquinone + S-Adenosyl-L-methionine <=> Ubiquinone + S-Adenosyl-L-homocysteine (R08781, EC 2.1.1.64). Catalysed by polyprenyldihydroxybenzoate methyltransferase / 3-demethylubiquinol 3-O-methyltransferase: coq3.

## Reaction sequence 3
1. IMP => N6-(1,2-Dicarboxyethyl)-AMP. GTP + IMP + L-Aspartate <=> GDP + Orthophosphate + N6-(1,2-Dicarboxyethyl)-AMP (R01135, EC 6.3.4.4). Catalysed by adenylosuccinate synthase: adss2l (107548223), 107559408, 107564029, adss1 (107571830), adss2 (107585249), 107587881.
2. N6-(1,2-Dicarboxyethyl)-AMP => AMP. N6-(1,2-Dicarboxyethyl)-AMP <=> Fumarate + AMP (R01083, EC 4.3.2.2). Catalysed by adenylosuccinate lyase: adsl (107582939), 107585072.
3. AMP => ADP. ATP + AMP <=> 2 ADP (R00127, EC 2.7.4.3). Catalysed by adenylate kinase: 107556371, 107556372, 107556415, ak7a (107560195), ak1 (107562334), 107564491, ak7b (107583627), 107587432, 107590615, 107591174, ak5l (107595531), 107597952, 107598167, 107599844; adenylate kinase: 107592327, 107595020; adenylate/nucleoside-diphosphate kinase: ak9 (107555626). Alternatively: Nucleoside triphosphate + AMP <=> NDP + ADP (R00333, EC 2.7.4.10). Catalysed by nucleoside-triphosphate--adenylate kinase: ak3 (107558688), 107571236, 107580061.
4. ADP => ATP. ATP + NDP <=> ADP + Nucleoside triphosphate (R00331, EC 2.7.4.6). Catalysed by nucleoside-diphosphate kinase: 107548663, nme4 (107553633), 107558983, nme6 (107561929), nme3 (107567334), nme2b.1 (107573071), 107574626, 107580790, nme6 (107589089), 107590639; adenylate/nucleoside-diphosphate kinase: ak9.

## Reaction sequence 4
1. UMP <=> UDP. ATP + UMP <=> ADP + UDP (R00158, EC 2.7.4.14). Catalysed by UMP-CMP kinase: 107559368, cmpk1 (107593778); UMP-CMP kinase 2, mitochondrial: 107553278, cmpk2 (107563909).
2. UDP <=> UTP. ATP + UDP <=> ADP + UTP (R00156, EC 2.7.4.6). Catalysed by nucleoside-diphosphate kinase: 107548663, nme4, 107558983, nme6, nme3, nme2b.1, 107574626, 107580790, 107590639; adenylate/nucleoside-diphosphate kinase: ak9.
3. UTP => CTP. ATP + UTP + Ammonia <=> ADP + Orthophosphate + CTP (R00571, EC 6.3.4.2). Catalysed by CTP synthase: 107566927, ctps1b (107588501), 107595904. Alternatively: ATP + UTP + L-Glutamine + H2O <=> ADP + Orthophosphate + CTP + L-Glutamate (R00573, EC 6.3.4.2). Catalysed by CTP synthase: 107566927, ctps1b, 107595904.
4. CTP <=> CDP. ATP + CDP <=> ADP + CTP (R00570, EC 2.7.4.6). Catalysed by nucleoside-diphosphate kinase: 107548663, nme4, 107558983, nme6, nme3, nme2b.1, 107574626, 107580790, 107590639; adenylate/nucleoside-diphosphate kinase: ak9.

## Reaction sequence 5
1. Tetrahydrofolate => 5,10-Methylenetetrahydrofolate. 5,10-Methylenetetrahydrofolate + Glycine + H2O <=> Tetrahydrofolate + L-Serine (R00945, EC 2.1.2.1). Catalysed by glycine hydroxymethyltransferase: 107556725, 107558142, shmt1 (107581728).
2. 5,10-Methylenetetrahydrofolate <=> 5,10-Methenyltetrahydrofolate. 5,10-Methylenetetrahydrofolate + NADP+ <=> 5,10-Methenyltetrahydrofolate + NADPH (R01220, EC 1.5.1.5). Catalysed by methylenetetrahydrofolate dehydrogenase (NADP+) / methenyltetrahydrofolate cyclohydrolase / formyltetrahydrofolate synthetase: 107562682, mthfd1b (107571064), mthfd1a (107602204). Alternatively: 5,10-Methylenetetrahydrofolate + NAD+ <=> 5,10-Methenyltetrahydrofolate + NADH (R01218, EC 1.5.1.15). Catalysed by methylenetetrahydrofolate dehydrogenase(NAD+) / 5,10-methenyltetrahydrofolate cyclohydrolase: 107548530, 107556039, 107565988, 107599985.
3. 5,10-Methenyltetrahydrofolate <=> 10-Formyltetrahydrofolate. 5,10-Methenyltetrahydrofolate + H2O <=> 10-Formyltetrahydrofolate + H+ (R01655, EC 3.5.4.9). Catalysed by methylenetetrahydrofolate dehydrogenase (NADP+) / methenyltetrahydrofolate cyclohydrolase / formyltetrahydrofolate synthetase: 107562682, mthfd1b, mthfd1a; methylenetetrahydrofolate dehydrogenase(NAD+) / 5,10-methenyltetrahydrofolate cyclohydrolase: 107548530, 107556039, 107565988, 107599985.
4. 10-Formyltetrahydrofolate => Tetrahydrofolate. Tetrahydrofolate + Formate + ATP <=> ADP + Orthophosphate + 10-Formyltetrahydrofolate (R00943, EC 6.3.4.3). Catalysed by methylenetetrahydrofolate dehydrogenase (NADP+) / methenyltetrahydrofolate cyclohydrolase / formyltetrahydrofolate synthetase: 107562682, mthfd1b, mthfd1a; monofunctional C1-tetrahydrofolate synthase, mitochondrial: 107555742, 107556131.

## Reaction sequence 6
1. Pantothenate => D-4'-Phosphopantothenate. ATP + Pantothenate <=> ADP + D-4'-Phosphopantothenate (R03018, EC 2.7.1.33). Catalysed by type II pantothenate kinase: pank1a (107553481), pank2 (107567851), 107582531, 107583547, 107584196, pank1b (107594157).
2. D-4'-Phosphopantothenate => (R)-4'-Phosphopantothenoyl-L-cysteine. ATP + D-4'-Phosphopantothenate + L-Cysteine <=> AMP + Diphosphate + (R)-4'-Phosphopantothenoyl-L-cysteine (R04230, EC 6.3.2.51). Catalysed by phosphopantothenate---cysteine ligase (ATP): 107551114, 107565714.
3. (R)-4'-Phosphopantothenoyl-L-cysteine => Pantetheine 4'-phosphate. (R)-4'-Phosphopantothenoyl-L-cysteine <=> Pantetheine 4'-phosphate + CO2 (R03269, EC 4.1.1.36). Catalysed by phosphopantothenoylcysteine decarboxylase: 107583771, 107597001.
4. Pantetheine 4'-phosphate => Dephospho-CoA. ATP + Pantetheine 4'-phosphate <=> Diphosphate + Dephospho-CoA (R03035, EC 2.7.7.3). Catalysed by phosphopantetheine adenylyltransferase / dephospho-CoA kinase: coasy (107554408), coasy (107599685).
5. Dephospho-CoA => CoA. ATP + Dephospho-CoA <=> ADP + CoA (R00130, EC 2.7.1.24). Catalysed by dephospho-CoA kinase: 107554516, 107599704; phosphopantetheine adenylyltransferase / dephospho-CoA kinase: coasy.

## Reaction sequence 7
1. GTP => (8S)-3',8-Cyclo-7,8-dihydroguanosine 5'-triphosphate. GTP + S-Adenosyl-L-methionine + Reduced acceptor <=> (8S)-3',8-Cyclo-7,8-dihydroguanosine 5'-triphosphate + 5'-Deoxyadenosine + L-Methionine + Acceptor (R09394, EC 4.1.99.22). Catalysed by GTP 3',8-cyclase / cyclic pyranopterin monophosphate synthase: mocs1 (107566108).
2. (8S)-3',8-Cyclo-7,8-dihydroguanosine 5'-triphosphate => Precursor Z. (8S)-3',8-Cyclo-7,8-dihydroguanosine 5'-triphosphate + H2O <=> Precursor Z + Diphosphate (R11372, EC 4.6.1.17). Catalysed by GTP 3',8-cyclase / cyclic pyranopterin monophosphate synthase: mocs1.
3. Precursor Z => Molybdopterin. Precursor Z + 2 Thiocarboxy-[sulfur-carrier protein] <=> Molybdopterin + 2 Sulfur-carrier protein (R09395, EC 2.8.1.12). Catalysed by molybdopterin synthase catalytic subunit: 107595575, 107597632.
4. Molybdopterin => Adenylated molybdopterin. ATP + Molybdopterin <=> Diphosphate + Adenylated molybdopterin (R09726, EC 2.7.7.75). Catalysed by gephyrin: 107553274, gphnb (107559122), 107568210, 107592801.
5. Adenylated molybdopterin => Molybdoenzyme molybdenum cofactor. Adenylated molybdopterin + Molybdate <=> Molybdoenzyme molybdenum cofactor + AMP + H2O (R09735, EC 2.10.1.1). Catalysed by gephyrin: 107553274, gphnb, 107568210, 107592801.

## Reaction sequence 8
1. L-Glutamate => gamma-L-Glutamyl-L-cysteine. ATP + L-Glutamate + L-Cysteine <=> ADP + Orthophosphate + gamma-L-Glutamyl-L-cysteine (R00894, EC 6.3.2.2). Catalysed by glutamate---cysteine ligase catalytic subunit: gclc (107570553), gclc (107597697); glutamate---cysteine ligase regulatory subunit: 107599012, 107603255.
2. gamma-L-Glutamyl-L-cysteine => Glutathione. ATP + gamma-L-Glutamyl-L-cysteine + Glycine <=> ADP + Orthophosphate + Glutathione (R00497, EC 6.3.2.3). Catalysed by glutathione synthase: 107594436, gss (107601332).

## Reaction sequence 9
1. Octanoyl-[acp] => [Glycine cleavage system H]-N6-octanoyl-L-lysine. Octanoyl-[acp] + Glycine cleavage system H <=> [Glycine cleavage system H]-N6-octanoyl-L-lysine + Acyl-carrier protein (R12428, EC 2.3.1.181). Catalysed by lipoyl(octanoyl) transferase 2: lipt2 (107561304).
2. [Glycine cleavage system H]-N6-octanoyl-L-lysine => Dihydrolipoylprotein. [Glycine cleavage system H]-N6-octanoyl-L-lysine + [Fe-S] cluster scaffold protein carrying a [4Fe-4S]2+ cluster + 2 S-Adenosyl-L-methionine + 2 Reduced [2Fe-2S] ferredoxin + 8 H+ <=> Dihydrolipoylprotein + [Fe-S] cluster scaffold protein + 2 Hydrogen sulfide + 4 Fe2+ + 2 L-Methionine + 2 5'-Deoxyadenosine + 2 Oxidized [2Fe-2S] ferredoxin (R12424, EC 2.8.1.8). Catalysed by lipoyl synthase: lias (107548320).

## Reaction sequence 10 (genes listed for only part of it)
1. L-Tryptophan => L-Formylkynurenine. L-Tryptophan + Oxygen <=> L-Formylkynurenine (R00678, EC 1.13.11.11, 1.13.11.52). Catalysed by tryptophan 2,3-dioxygenase: tdo2b (107551803), 107562824, 107567330, 107573507; indoleamine 2,3-dioxygenase: ido1 (107553133), 107575786.
2. L-Formylkynurenine => L-Kynurenine. L-Formylkynurenine + H2O <=> Formate + L-Kynurenine (R01959, EC 3.5.1.9). Catalysed by arylformamidase: afmid (107564564).
3. L-Kynurenine => 3-Hydroxy-L-kynurenine. L-Kynurenine + Oxygen + NADPH + H+ <=> 3-Hydroxy-L-kynurenine + NADP+ + H2O (R01960, EC 1.14.13.9). Catalysed by kynurenine 3-monooxygenase: kmo (107549141).
4. 3-Hydroxy-L-kynurenine => 3-Hydroxyanthranilate. 3-Hydroxy-L-kynurenine + H2O <=> 3-Hydroxyanthranilate + L-Alanine (R02668, EC 3.7.1.3). Catalysed by kynureninase: 107579099.
5. 3-Hydroxyanthranilate => 2-Amino-3-carboxymuconate semialdehyde. 3-Hydroxyanthranilate + Oxygen <=> 2-Amino-3-carboxymuconate semialdehyde (R02665, EC 1.13.11.6). Catalysed by 3-hydroxyanthranilate 3,4-dioxygenase: 107586504, haao (107590002).
6. 2-Amino-3-carboxymuconate semialdehyde => Quinolinate. Quinolinate + H2O <=> 2-Amino-3-carboxymuconate semialdehyde (R04293). Non-enzymatic.
7. Quinolinate => Nicotinate D-ribonucleotide. Reaction R03348. No gene is listed for this step.
8. Nicotinate D-ribonucleotide => Deamino-NAD+. ATP + Nicotinate D-ribonucleotide <=> Diphosphate + Deamino-NAD+ (R03005, EC 2.7.7.1, 2.7.7.18). Catalysed by nicotinamide mononucleotide adenylyltransferase: 107557267, nmnat2 (107563562), 107567552, nmnat1 (107570789), nmnat3 (107583111).
9. Deamino-NAD+ => NAD+. ATP + Deamino-NAD+ + L-Glutamine + H2O <=> AMP + Diphosphate + NAD+ + L-Glutamate (R00257, EC 6.3.5.1). Catalysed by NAD+ synthase (glutamine-hydrolysing): 107578214, nadsyn1 (107584737).

## Reaction sequence 11 (genes listed for only part of it)
1. D-Glucose 1-phosphate => UDP-glucose. UTP + D-Glucose 1-phosphate <=> Diphosphate + UDP-glucose (R00289, EC 2.7.7.9). Catalysed by UTP--glucose-1-phosphate uridylyltransferase: ugp2a (107583188), 107583292, ugp2b (107583564), 107594446.
2. UDP-glucose => UDP-glucuronate. UDP-glucose + H2O + 2 NAD+ <=> UDP-glucuronate + 2 NADH + 2 H+ (R00286, EC 1.1.1.22). Catalysed by UDPglucose 6-dehydrogenase: ugdh (107548307).
3. UDP-glucuronate => beta-D-Glucuronoside. UDP-glucuronate + ROH <=> UDP + beta-D-Glucuronoside (R01383, EC 2.4.1.17). Catalysed by glucuronosyltransferase: 107548539, 107552046, 107555941, 107556030, 107556031, 107556441, ugt5d1 (107557224), 107558044, 107558046, 107564400, 107572263, 107572565, 107581545, 107594390.
4. beta-D-Glucuronoside => D-Glucuronate. H2O + beta-D-Glucuronoside <=> D-Glucuronate + Alcohol (R01478, EC 3.2.1.31). Catalysed by beta-glucuronidase: gusb (107563433), 107591494.
5. D-Glucuronate => L-Gulonate. L-Gulonate + NADP+ <=> D-Glucuronate + NADPH + H+ (R01481, EC 1.1.1.2). Catalysed by alcohol dehydrogenase (NADP+): 107551020, akr1a1b (107594612), 107602015.
6. L-Gulonate => L-Gulono-1,4-lactone. L-Gulono-1,4-lactone + H2O <=> L-Gulonate (R02933, EC 3.1.1.17). Catalysed by gluconolactonase: 107581344, 107584804.
7. L-Gulono-1,4-lactone => Ascorbate. Reaction R03184 then R00647 or R10053. No gene is listed for this step.

## Reaction sequence 12
1. L-Glutamine => Carbamoyl phosphate. 2 ATP + L-Glutamine + HCO3- + H2O <=> 2 ADP + Orthophosphate + L-Glutamate + Carbamoyl phosphate (R00575, EC 6.3.5.5). Catalysed by carbamoyl-phosphate synthase / aspartate carbamoyltransferase / dihydroorotase: cad (107602171).
2. Carbamoyl phosphate => N-Carbamoyl-L-aspartate. Carbamoyl phosphate + L-Aspartate <=> Orthophosphate + N-Carbamoyl-L-aspartate (R01397, EC 2.1.3.2). Catalysed by carbamoyl-phosphate synthase / aspartate carbamoyltransferase / dihydroorotase: cad.
3. N-Carbamoyl-L-aspartate => (S)-Dihydroorotate. (S)-Dihydroorotate + H2O <=> N-Carbamoyl-L-aspartate (R01993, EC 3.5.2.3). Catalysed by carbamoyl-phosphate synthase / aspartate carbamoyltransferase / dihydroorotase: cad.
4. (S)-Dihydroorotate => Orotate. (S)-Dihydroorotate + Quinone <=> Orotate + Hydroquinone (R01868, EC 1.3.5.2). Catalysed by dihydroorotate dehydrogenase: dhodh (107561451).
5. Orotate + 5-Phospho-alpha-D-ribose 1-diphosphate => Orotidine 5'-phosphate. Orotidine 5'-phosphate + Diphosphate <=> Orotate + 5-Phospho-alpha-D-ribose 1-diphosphate (R01870, EC 2.4.2.10). Catalysed by uridine monophosphate synthetase: umps (107577997).
6. Orotidine 5'-phosphate => UMP. Orotidine 5'-phosphate <=> UMP + CO2 (R00965, EC 4.1.1.23). Catalysed by uridine monophosphate synthetase: umps.

## Reaction sequence 13 (genes listed for only part of it)
1. L-Glutamyl-tRNA(Glu) => (S)-4-Amino-5-oxopentanoate. Reaction R04109. No gene is listed for this step.
2. (S)-4-Amino-5-oxopentanoate => 5-Aminolevulinate. Reaction R02272. No gene is listed for this step.
3. 5-Aminolevulinate => Porphobilinogen. Reaction R00036 (107559740, alad), as in step 2 of reaction sequence 1.
4. Porphobilinogen => Hydroxymethylbilane. Reaction R00084 (107585552, 107587344, hmbsa), as in step 3 of reaction sequence 1.
5. Hydroxymethylbilane => Uroporphyrinogen III. Reaction R03165 (uros), as in step 4 of reaction sequence 1.
6. Uroporphyrinogen III => Coproporphyrinogen III. Reaction R03197 (urod, 107602521), as in step 5 of reaction sequence 1.
7. Coproporphyrinogen III => Coproporphyrin III. Coproporphyrinogen III + 3 Oxygen <=> Coproporphyrin III + 3 Hydrogen peroxide (R04178, EC 1.3.3.15). Catalysed by protoporphyrinogen/coproporphyrinogen III oxidase: ppox.
8. Coproporphyrin III => Fe-coproporphyrin III. Fe-coproporphyrin III + 2 H+ <=> Coproporphyrin III + Fe2+ (R11329, EC 4.99.1.9). Catalysed by protoporphyrin/coproporphyrin ferrochelatase: fech.
9. Fe-coproporphyrin III => Heme. Reaction R11522. No gene is listed for this step.

## Reaction sequence 14 (genes listed for only part of it)
1. L-Aspartate => Iminoaspartate. L-Aspartate + NAD+ <=> Iminoaspartate + NADH + H+ (R07410, EC 1.4.1.21). Catalysed by aspartate dehydrogenase: 107560744, aspdh (107567544). Alternatively: L-Aspartate + NADP+ <=> Iminoaspartate + NADPH + H+ (R07407, EC 1.4.1.21). Catalysed by aspartate dehydrogenase: 107560744, aspdh.
2. Iminoaspartate => Quinolinate. Reaction R04292. No gene is listed for this step.
3. Quinolinate => Nicotinate D-ribonucleotide. Reaction R03348. No gene is listed for this step.
4. Nicotinate D-ribonucleotide => Deamino-NAD+. Reaction R03005 (107557267, nmnat2, 107567552, nmnat1, nmnat3), as in step 8 of reaction sequence 10.
5. Deamino-NAD+ => NAD+. Reaction R00257 (107578214, nadsyn1), as in step 9 of reaction sequence 10.

## Further reactions
L-Glutamate => L-Glutamyl-tRNA(Glu). tRNA(Glu) + L-Glutamate + ATP <=> L-Glutamyl-tRNA(Glu) + Diphosphate + AMP (R05578, EC 6.1.1.17). Catalysed by glutamyl-tRNA synthetase: ears2 (107573876); bifunctional glutamyl/prolyl-tRNA synthetase: 107569008, 107602269.
Malonyl-[acp] methyl ester => 3-Ketoglutaryl-[acp] methyl ester. Malonyl-[acp] methyl ester + Malonyl-[acyl-carrier protein] <=> 3-Ketoglutaryl-[acp] methyl ester + CO2 + Acyl-carrier protein (R10115, EC 2.3.1.179). Catalysed by 3-oxoacyl-[acyl-carrier-protein] synthase II: 107557465, 107566624.
Glutaryl-[acp] methyl ester => 3-Ketopimeloyl-[acp] methyl ester. Glutaryl-[acp] methyl ester + Malonyl-[acyl-carrier protein] <=> 3-Ketopimeloyl-[acp] methyl ester + CO2 + Acyl-carrier protein (R10119, EC 2.3.1.179). Catalysed by 3-oxoacyl-[acyl-carrier-protein] synthase II: 107557465, 107566624.
Riboflavin => FMN. ATP + Riboflavin <=> ADP + FMN (R00549, EC 2.7.1.26). Catalysed by riboflavin kinase: rfk (107548271), 107565120.
FMN => FAD. ATP + FMN <=> Diphosphate + FAD (R00161, EC 2.7.7.2). Catalysed by FAD synthetase: 107582068, flad1 (107594975).
5-Methoxy-2-methyl-3-(all-trans-polyprenyl)benzene-1,4-diol => 3-Demethylubiquinol. 5-Methoxy-2-methyl-3-(all-trans-polyprenyl)benzene-1,4-diol + Reduced acceptor + Oxygen <=> 3-Demethylubiquinol + Acceptor + H2O (R12067, EC 1.14.99.60). Catalysed by 3-demethoxyubiquinol 3-hydroxylase: coq7 (107581445), 107583049.
Cob(II)yrinate a,c diamide => Adenosyl cobyrinate a,c diamide. 2 ATP + 2 Cob(II)yrinate a,c diamide + [Reduced NADPH---hemoprotein reductase] <=> 2 Triphosphate + 2 Adenosyl cobyrinate a,c diamide + [Oxidized NADPH---hemoprotein reductase] (R12184, EC 2.5.1.17). Catalysed by cob(I)alamin adenosyltransferase: 107595926, 107597358.
D-Fructose 6-phosphate => D-Mannose 6-phosphate. D-Mannose 6-phosphate <=> D-Fructose 6-phosphate (R00772, EC 5.3.1.8). Catalysed by mannose-6-phosphate isomerase: mpi (107549577).
D-Mannose 6-phosphate <=> D-Mannose 1-phosphate (R01818, EC 5.4.2.8). Catalysed by phosphomannomutase: pmm1 (107563738), pmm1 (107572277), 107590721.
D-Mannose 1-phosphate => GDP-mannose. GTP + D-Mannose 1-phosphate <=> Diphosphate + GDP-mannose (R00885, EC 2.7.7.13). Catalysed by mannose-1-phosphate guanylyltransferase: 107555420, gmppaa (107556449), 107566312, gmppb (107588415).
Dihydropteroate => Dihydrofolate. ATP + Dihydropteroate + L-Glutamate <=> ADP + Orthophosphate + Dihydrofolate (R02237, EC 6.3.2.17). Catalysed by folylpolyglutamate synthase: 107584586, 107585466.
Dihydrofolate <=> Tetrahydrofolate. Tetrahydrofolate + NAD+ <=> Dihydrofolate + NADH + H+ (R00936, EC 1.5.1.3). Catalysed by dihydrofolate reductase: 107553959, 107583831, dhfr (107592406), 107595040.
Dihydrofolate <=> Tetrahydrofolate. Tetrahydrofolate + NADP+ <=> Dihydrofolate + NADPH + H+ (R00939, EC 1.5.1.3). Catalysed by dihydrofolate reductase: 107553959, 107583831, dhfr, 107595040.
2-Oxo-3-hydroxy-4-phosphobutanoate <=> O-Phospho-4-hydroxy-L-threonine. O-Phospho-4-hydroxy-L-threonine + 2-Oxoglutarate <=> 2-Oxo-3-hydroxy-4-phosphobutanoate + L-Glutamate (R05085, EC 2.6.1.52). Catalysed by phosphoserine aminotransferase: psat1 (107548526), 107556046.
Pyridoxine phosphate => Pyridoxal phosphate. Pyridoxine phosphate + Oxygen <=> Hydrogen peroxide + Pyridoxal phosphate (R00278, EC 1.4.3.5). Catalysed by pyridoxamine 5'-phosphate oxidase: 107563779, 107565739.
Thiamin monophosphate => Thiamine. Thiamin monophosphate + H2O <=> Thiamine + Orthophosphate (R02135, EC 3.1.3.1). Catalysed by alkaline phosphatase: 107550664, 107555659, 107566373, 107566379, alpl (107568010), alp3 (107570262).
Thiamine => Thiamin diphosphate. ATP + Thiamine <=> AMP + Thiamin diphosphate (R00619, EC 2.7.6.2). Catalysed by thiamine pyrophosphokinase: 107565602, tpk1 (107595135).
L-Valine <=> 3-Methyl-2-oxobutanoic acid. L-Valine + 2-Oxoglutarate <=> 3-Methyl-2-oxobutanoic acid + L-Glutamate (R01214, EC 2.6.1.42). Catalysed by branched-chain amino acid aminotransferase: 107551165, bcat2 (107561362), 107587341, 107590116.
3-Aminopropanal => beta-Alanine. 3-Aminopropanal + NAD+ + H2O <=> beta-Alanine + NADH + H+ (R00904, EC 1.2.1.3). Catalysed by aldehyde dehydrogenase (NAD+): aldh2 (107548528), aldh3a2b (107581929), 107583027, aldh3a2a (107586255), 107587226, 107597555.
[Lipoyl-carrier protein E2]-N6-octanoyl-L-lysine => Enzyme N6-(dihydrolipoyl)lysine. [Lipoyl-carrier protein E2]-N6-octanoyl-L-lysine + [Fe-S] cluster scaffold protein carrying a [4Fe-4S]2+ cluster + 2 S-Adenosyl-L-methionine + 2 Reduced [2Fe-2S] ferredoxin + 8 H+ <=> Enzyme N6-(dihydrolipoyl)lysine + [Fe-S] cluster scaffold protein + 2 Hydrogen sulfide + 4 Fe2+ + 2 L-Methionine + 2 5'-Deoxyadenosine + 2 Oxidized [2Fe-2S] ferredoxin (R12423, EC 2.8.1.8). Catalysed by lipoyl synthase: lias.
7,8-Dihydroneopterin 3'-triphosphate => 7,8-Dihydroneopterin. 7,8-Dihydroneopterin 3'-triphosphate + 3 H2O <=> 7,8-Dihydroneopterin + 3 Orthophosphate (R04620, EC 3.1.3.1). Catalysed by alkaline phosphatase: 107550664, 107555659, 107566373, 107566379, alpl, alp3.
Phylloquinol => Vitamin K1 epoxide. Gla protein + Vitamin K1 epoxide + H2O <=> Gla protein precursor + Phylloquinol + CO2 + Oxygen (R05144, EC 4.1.1.90). Catalysed by vitamin K-dependent gamma-carboxylase: 107562573, 107569403.
Vitamin K1 epoxide => Phylloquinone. Phylloquinone + Oxidized dithiothreitol + H2O <=> Vitamin K1 epoxide + Dithiothreitol (R03511, EC 1.17.4.4). Catalysed by vitamin-K-epoxide reductase (warfarin-sensitive): 107563435, 107598672.
Phylloquinone => Phylloquinol. Phylloquinone + NADH + H+ <=> Phylloquinol + NAD+ (R03816, EC 1.6.5.2). Catalysed by NAD(P)H dehydrogenase (quinone): 107555072, 107555073, 107571720, 107601065.
Heme => Heme O. Heme + H2O + trans,trans-Farnesyl diphosphate <=> Heme O + Diphosphate (R07411, EC 2.5.1.141). Catalysed by heme o synthase: 107561837, cox10 (107597828).
Heme O => Heme A. Heme O + H2O + 2 Acceptor <=> Heme A + 2 Reduced acceptor (R07412, EC 1.17.99.9). Catalysed by heme a synthase: cox15 (107558207), 107582029.
GTP => 7,8-Dihydroneopterin 3'-triphosphate. GTP + H2O <=> 7,8-Dihydroneopterin 3'-triphosphate + Formate (R00424, EC 3.5.4.16). Catalysed by GTP cyclohydrolase IA: gch2 (107550032), 107564951, 107582820, 107583460.
7,8-Dihydroneopterin 3'-triphosphate => 6-Pyruvoyltetrahydropterin. 7,8-Dihydroneopterin 3'-triphosphate <=> 6-Pyruvoyltetrahydropterin + Triphosphate (R04286, EC 4.2.3.12). Catalysed by 6-pyruvoyltetrahydropterin/6-carboxytetrahydropterin synthase: pts (107556457).
6-Pyruvoyltetrahydropterin => Tetrahydrobiopterin. Tetrahydrobiopterin + 2 NADP+ <=> 6-Pyruvoyltetrahydropterin + 2 NADPH + 2 H+ (R08208, EC 1.1.1.153). Catalysed by sepiapterin reductase: 107568099, sprb (107569671), spra (107597947).
Menaquinol => 2,3-Epoxymenaquinone. 2,3-Epoxymenaquinone + Gla protein + H2O <=> Menaquinol + Gla protein precursor + CO2 + Oxygen (R09991, EC 4.1.1.90). Catalysed by vitamin K-dependent gamma-carboxylase: 107562573, 107569403.
2,3-Epoxymenaquinone => Menaquinone. 2,3-Epoxymenaquinone + Dithiothreitol <=> Menaquinone + Oxidized dithiothreitol + H2O (R09992, EC 1.17.4.4). Catalysed by vitamin-K-epoxide reductase (warfarin-sensitive): 107563435, 107598672.
Menaquinone => Menaquinol. Menaquinone + H+ + NADH <=> Menaquinol + NAD+ (R02964, EC 1.6.5.2). Catalysed by NAD(P)H dehydrogenase (quinone): 107555072, 107555073, 107571720, 107601065.
NAD+ => NADP+. ATP + NAD+ <=> ADP + NADP+ (R00104, EC 2.7.1.23). Catalysed by NAD+ kinase: 107548165, 107549573, 107551628, 107557499, nadkb (107591341), nadka (107594964).
Dihydrofolate <=> Folate. Dihydrofolate + NAD+ <=> Folate + NADH + H+ (R02235, EC 1.5.1.3). Catalysed by dihydrofolate reductase: 107553959, 107583831, dhfr, 107595040.
Folate => Tetrahydrofolate. Tetrahydrofolate + 2 NAD+ <=> Folate + 2 NADH + 2 H+ (R00937, EC 1.5.1.3). Catalysed by dihydrofolate reductase: 107553959, 107583831, dhfr, 107595040.
Tetrahydrofolate <=> THF-L-glutamate. ATP + Tetrahydrofolate + L-Glutamate <=> ADP + Orthophosphate + THF-L-glutamate (R00942, EC 6.3.2.17). Catalysed by folylpolyglutamate synthase: 107584586, 107585466.
Folate => Tetrahydrofolate. Tetrahydrofolate + 2 NADP+ <=> Folate + 2 NADPH + 2 H+ (R00940, EC 1.5.1.3). Catalysed by dihydrofolate reductase: 107553959, 107583831, dhfr, 107595040.
Dihydrofolate <=> Folate. Dihydrofolate + NADP+ <=> Folate + NADPH + H+ (R02236, EC 1.5.1.3). Catalysed by dihydrofolate reductase: 107553959, 107583831, dhfr, 107595040.
Enzyme N6-(dihydrolipoyl)lysine <=> Enzyme N6-(lipoyl)lysine. Enzyme N6-(dihydrolipoyl)lysine + NAD+ <=> Enzyme N6-(lipoyl)lysine + NADH + H+ (R07618, EC 1.8.1.4). Catalysed by dihydrolipoyl dehydrogenase: 107575708, 107576250, 107598889.
beta-Carotene => Retinal. beta-Carotene + Oxygen <=> 2 Retinal (R00032, EC 1.13.11.63). Catalysed by beta-carotene 15,15'-dioxygenase: 107562788, bco1l (107562794), 107584731, 107584751.
Pyridoxal <=> Pyridoxal phosphate. Pyridoxal phosphate + H2O <=> Pyridoxal + Orthophosphate (R00173, EC 3.1.3.74). Catalysed by pyridoxal phosphatase: pdxp (107549004); pyridoxal phosphate phosphatase PHOSPHO2: phospho2 (107582364).
Pyridoxal <=> Pyridoxal phosphate. ATP + Pyridoxal <=> ADP + Pyridoxal phosphate (R00174, EC 2.7.1.35). Catalysed by pyridoxine kinase: pdxk (107560980), 107603004.
L-Methionine => S-Adenosyl-L-methionine. Orthophosphate + Diphosphate + S-Adenosyl-L-methionine <=> ATP + L-Methionine + H2O (R00177, EC 2.5.1.6). Catalysed by S-adenosylmethionine synthetase: mat2ab (107548521), 107556049, 107562541, 107569395, 107570529, 107570697, mat2al (107573852), mat1a (107582520), mat2b (107590055).
Nicotinate => Nicotinate D-ribonucleotide. Nicotinate D-ribonucleotide + Diphosphate + ADP + Orthophosphate <=> Nicotinate + 5-Phospho-alpha-D-ribose 1-diphosphate + ATP + H2O + H+ (R01724, EC 6.3.4.21). Catalysed by nicotinate phosphoribosyltransferase: 107559074, naprt (107567025).
Cob(I)alamin => Cobamide coenzyme. ATP + Cob(I)alamin <=> Triphosphate + Cobamide coenzyme (R01492, EC 2.5.1.17). Catalysed by cob(I)alamin adenosyltransferase: 107595926, 107597358.
Pyridoxine <=> Pyridoxine phosphate. ATP + Pyridoxine <=> ADP + Pyridoxine phosphate (R01909, EC 2.7.1.35). Catalysed by pyridoxine kinase: pdxk, 107603004.
Pyridoxine <=> Pyridoxine phosphate. Pyridoxine + Orthophosphate <=> Pyridoxine phosphate + H2O (R01911, EC 3.1.3.74). Catalysed by pyridoxal phosphatase: pdxp; pyridoxal phosphate phosphatase PHOSPHO2: phospho2.
Retinol <=> Retinal. Retinol + NAD+ <=> Retinal + NADH + H+ (R02124, EC 1.1.1.105). Catalysed by all-trans-retinol dehydrogenase (NAD+): 107570430, 107574325, 107602180.
3-(4-Hydroxyphenyl)pyruvate => Homogentisate. 3-(4-Hydroxyphenyl)pyruvate + Oxygen <=> Homogentisate + CO2 (R02521, EC 1.13.11.27). Catalysed by 4-hydroxyphenylpyruvate dioxygenase: 107550569, hpda (107563419).
L-Cysteine => [Enzyme]-S-sulfanylcysteine. [Enzyme]-cysteine + L-Cysteine <=> [Enzyme]-S-sulfanylcysteine + L-Alanine (R07460, EC 2.8.1.7). Catalysed by cysteine desulfurase: 107559867, nfs1 (107601922).
Retinol <=> Retinal. Retinol + NADP+ <=> Retinal + NADPH + H+ (R08379, EC 1.1.1.300). Catalysed by short-chain dehydrogenase/reductase 3: 107555693, dhrs3b (107568630), 107591109, 107593436; retinol dehydrogenase 12: 107556114, 107566779, 107576809, 107585486, 107586344, 107588583, 107591613, 107595137, 107595155, 107599658, rdh12l (107599744); retinol dehydrogenase 13: 107588523.
7,8-Dihydrobiopterin => Tetrahydrobiopterin. Tetrahydrobiopterin + NADP+ <=> 7,8-Dihydrobiopterin + NADPH + H+ (R11765, EC 1.5.1.3). Catalysed by dihydrofolate reductase: 107553959, 107583831, dhfr, 107595040.
THF-polyglutamate <=> THF-polyglutamate. ATP + THF-polyglutamate(n) + L-Glutamate <=> ADP + Orthophosphate + THF-polyglutamate(n+1) (R04241, EC 6.3.2.17). Catalysed by folylpolyglutamate synthase: 107584586, 107585466.
THF-polyglutamate => Tetrahydrofolate. THF-polyglutamate + (n-1) H2O <=> Tetrahydrofolate + (n-1) L-Glutamate (R04242, EC 3.4.19.9). Catalysed by gamma-glutamyl hydrolase: 107549371, ggh (107559845), 107563161.

Name of this pathway: Biosynthesis of cofactors - Sinocyclocheilus grahami (golden-line barbel)
KEGG pathway sgh01240
Class: Pathway map

## Modules complete in this genome
Ubiquinone biosynthesis, eukaryotes, 4-hydroxybenzoate + polyprenyl-PP => ubiquinone (M00128)
Adenine ribonucleotide biosynthesis, IMP => ADP,ATP (M00049)
Pyrimidine ribonucleotide biosynthesis, UMP => UDP/UTP,CDP/CTP (M00052)
C1-unit interconversion, eukaryotes (M00141)
Glutathione biosynthesis, glutamate => glutathione (M00118)
Coenzyme A biosynthesis, pantothenate => CoA (M00120)
Heme biosynthesis, animals and fungi, glycine => heme (M00868)
Tetrahydrobiopterin biosynthesis, GTP => BH4 (M00842)
Lipoic acid biosynthesis, eukaryotes, octanoyl-ACP => dihydrolipoyl-H (M00882)
Lipoic acid biosynthesis, animals and bacteria, octanoyl-ACP => dihydrolipoyl-H => dihydrolipoyl-E2 (M00883)
Molybdenum cofactor biosynthesis, GTP => molybdenum cofactor (M00880)
